Pathway: Flagellar assembly - Escherichia coli B C3029
KEGG pathway ecob02040
Organism: Escherichia coli B C3029 (Prokaryotes > Bacteria > Enterobacteria > Escherichia)
The steps and any description are KEGG's general ones. This genome's genes are matched to them by orthology.
Class: Cellular Processes > Cell motility

Genes:
* C3029_13850: flagellar protein flhE [K03516]
* C3029_04925: flagellar biosynthesis protein FlhA [K02400]
* C3029_13855: flagellar biosynthesis protein FlhA [K02400]
* flhB (C3029_13860): flagellar biosynthetic protein FlhB [K02401]
* flgA (C3029_09815): flagellar biosynthesis protein FlgA [K02386]
* flgB (C3029_09820): flagellar biosynthesis protein FlgB [K02387]
* flgC (C3029_09825): flagellar basal-body rod protein FlgC [K02388]
* flgD (C3029_09830): flagellar basal body rod modification protein [K02389]
* flgE (C3029_09835): flagellar biosynthesis protein FlgE [K02390]
* flgF (C3029_09840): flagellar biosynthesis protein FlgF [K02391]
* flgG (C3029_09845): flagellar basal-body rod protein FlgG [K02392]
* flgH (C3029_09850): flagellar basal body L-ring protein [K02393]
* flgI (C3029_09855): flagellar biosynthesis protein FlgA [K02394]
* flgJ (C3029_09860): flagellar biosynthesis protein FlgJ [K02395]
* flgK (C3029_09865): flagellar biosynthesis protein FlgK [K02396]
* flgL (C3029_09870): flagellar biosynthesis protein FlgL [K02397]
* C3029_13910: flagellar motor stator protein MotA [K02556]
* C3029_04930: hypothetical protein [K02557]
* motB (C3029_13905): flagellar motor protein MotB [K02557]
* C3029_09810: flagellar biosynthesis anti-sigma factor FlgM [K02398]
* C3029_09805: flagellar biosynthesis protein FlgN [K02399]
* C3029_19340: RNA polymerase subunit sigma [K03086]
* C3029_13920: transcriptional regulator [K02403]
* C3029_13915: transcriptional regulator [K02402]
* C3029_20020: RNA polymerase factor sigma-54 [K03092]
